One subsystem of Kiwi (AsaLap/PlantGEMs), a genome-scale metabolic model of an organism or community that the file does not name: 19 reactions and 48 genes.

reaction | equation | compartment | EC | gene rule | PMID
UDP-glucose pyrophosphorylase | D-Glucose 1-phosphate + UTP_c → Pyrophosphate_c + UDP-glucose | cytosol | 2.7.7.9 | PSS21440 | -
galactose-1-phosphate uridyl transferase-related protein | alpha-D-Galactose 1-phosphate + UTP_c ⇌ Pyrophosphate_c + UDP-D-galactose | cytosol | 2.7.7.10 | PSS21093 | -
UDP-glucose 4-epimerase / UDP-galactose 4-epimerase / Galactowaldenase | UDP-glucose ⇌ UDP-D-galactose | cytosol | 5.1.3.2 | PSR91511 or PSS09796 or PSS11301 or PSR91511 or PSS09796 or PSS11301 or PSS11301 or PSR91511 or PSS09796 or PSS11301 or PSR91511 or PSS09796 | -
glycosyl hydrolase family 35 protein | Lactose + Orthophosphate_c → Lactose 6-phosphate + H2O_c | cytosol | 3.2.1.23 | PSS01974 or PSS15514 or PSS20808 or PSS18059 or PSS07352 or PSS21379 or PSR99642 or PSS36522 or PSS31308 or PSS21687 or PSR95181 or PSR89976 or PSS35673 or PSS24678 | -
alpha-xylosidase, putative | Sucrose_c + H2O_c → D-Fructose + D-Glucose | cytosol | 3.2.1.20 | PSR84934 or PSS13434 or PSS19281 or PSR99815 or PSS26594 or PSS30218 | -
alpha-xylosidase, putative | Melibiose + H2O_c → D-Galactose + D-Glucose | cytosol | 3.2.1.20, 3.2.1.22 | PSR84934 or PSS13434 or PSR93252 or PSS34417 or PSR90950 or PSS19281 or PSR99815 or PSS26594 or PSS30218 | -
galactokinase (GAL1) | D-Galactose + ATP_c ⇌ ADP_c + alpha-D-Galactose 1-phosphate | cytosol | 2.7.1.6 | PSR85071 or PSR92490 or PSR85218 | -
alpha-galactosidase, putative / melibiase, putative / alpha-D-galactoside galactohydrolase, putative | 3-beta-D-Galactosyl-sn-glycerol + H2O_c ⇌ D-Galactose + Glycerol | cytosol | 3.2.1.22 | PSR93252 or PSS34417 or PSR90950 | -
alpha-galactosidase, putative / melibiase, putative / alpha-D-galactoside galactohydrolase, putative | Epimelibiose + H2O_c ⇌ D-Mannose + D-Galactose | cytosol | 3.2.1.22 | PSR93252 or PSS34417 or PSR90950 | -
alpha-galactosidase, putative / melibiase, putative / alpha-D-galactoside galactohydrolase, putative | Melibiitol + H2O_c ⇌ D-Sorbitol + D-Galactose | cytosol | 3.2.1.22 | PSR93252 or PSS34417 or PSR90950 | -
alpha-galactosidase, putative / melibiase, putative / alpha-D-galactoside galactohydrolase, putative | Raffinose + H2O_c → D-Galactose + Sucrose_c | cytosol | 3.2.1.22 | PSR93252 or PSS34417 or PSR90950 | -
glycosyl hydrolase family 35 protein | H2O_c → D-Galactose | cytosol | 3.2.1.23 | PSS01974 or PSS15514 or PSS20808 or PSS18059 or PSS07352 or PSS21379 or PSR99642 or PSS36522 or PSS31308 or PSS21687 or PSR95181 or PSR89976 or PSS35673 or PSS24678 | -
beta-fructosidase (BFRUCT4) / beta-fructofuranosidase / invertase, vacuolar | Raffinose + H2O_c → Melibiose + D-Fructose | cytosol | 3.2.1.26 | PSR93342 or PSS04070 or PSS11511 or PSS04070 or PSS11511 or PSS15913 or PSS07342 or PSS01253 or PSS07342 or PSS15913 or PSS01253 | -
alpha-galactosidase, putative / melibiase, putative / alpha-D-galactoside galactohydrolase, putative | Stachyose + H2O_c → Raffinose + D-Galactose | cytosol | 3.2.1.22 | PSR93252 or PSS34417 or PSR90950 | -
glycosyl hydrolase family 36 | 1-alpha-D-Galactosyl-myo-inositol + Raffinose → Stachyose + myo-Inositol | cytosol | 2.4.1.67 | PSS30366 or PSR87563 or PSR96710 or PSS06062 | -
beta-fructosidase (BFRUCT4) / beta-fructofuranosidase / invertase, vacuolar | Stachyose + H2O_c → D-Gal alpha 1->6D-Gal alpha 1->6D-Glucose + D-Fructose | cytosol | 3.2.1.26 | PSR93342 or PSS04070 or PSS11511 or PSS04070 or PSS11511 or PSS15913 or PSS07342 or PSS01253 or PSS07342 or PSS15913 or PSS01253 | -
alpha-galactosidase, putative / melibiase, putative / alpha-D-galactoside galactohydrolase, putative | D-Gal alpha 1->6D-Gal alpha 1->6D-Glucose + H2O_c → D-Galactose + Melibiose | cytosol | 3.2.1.22 | PSR93252 or PSS34417 or PSR90950 | -
glycosyl hydrolase family 35 protein | 3-Ketolactose + H2O_c ⇌ 3-Keto-beta-D-galactose + beta-D-Glucose | cytosol | 3.2.1.23 | PSS01974 or PSS15514 or PSS20808 or PSS18059 or PSS07352 or PSS21379 or PSR99642 or PSS36522 or PSS31308 or PSS21687 or PSR95181 or PSR89976 or PSS35673 or PSS24678 | -
hexokinase, putative | ATP_c + alpha-D-Glucose_c → ADP_c + alpha-D-Glucose 6-phosphate_c | cytosol | 2.7.1.2 | PSR99591 or PSS01925 or PSS20839 or PSR99591 or PSR87877 or PSS21616 or PSR90165 or PSR95417 or PSS01925 or PSS20839 or PSR99591 or PSS21616 or PSR90165 or PSR87877 or PSR87877 | -

Subsystem: Galactose metabolism